1,3-dimethylbenzene degradation to 3-methylbenzoate in an organism or community that the file does not name
Subsystem of SRR22360822_bin.19 (ParkinsonLab/Chicken_microbiome), a genome-scale metabolic model of an organism or community that the file does not name. It holds 6 reactions and 1 gene.

1. 4-hydroxybenzaldehyde:NAD+ oxidoreductase (rxn00957_c0), EC 1.2.1.28
   H2O + NAD + p-Hydroxybenzaldehyde ⇌ 2 H+ + NADH + 4-Hydroxybenzoate  (cytosol)
   Genes: k141_158115_2997_1735

2. Benzaldehyde:NAD+ oxidoreductase (rxn01032_c0), EC 1.2.1.28
   H2O + NAD + Benzaldehyde ⇌ 2 H+ + NADH + Benzoate  (cytosol)
   Genes: k141_158115_2997_1735

3. p-Methylbenzaldehyde:NADP+ oxidoreductase (rxn03601_c0), EC 1.2.1.7
   H2O + NADP + p-Tolualdehyde ⇌ 2 H+ + NADPH + Toluate  (cytosol)
   Genes: k141_158115_2997_1735

4. rxn03934 (rxn03934_c0), EC 1.2.1.7
   H2O + NADP + o-Tolualdehyde ⇌ 2 H+ + NADPH + o-Toluate  (cytosol)
   Genes: k141_158115_2997_1735

5. rxn03935 (rxn03935_c0), EC 1.2.1.7
   H2O + NADP + m-Tolualdehyde ⇌ 2 H+ + NADPH + m-toluate  (cytosol)
   Genes: k141_158115_2997_1735

6. 3-hydroxybenzaldehyde:NAD+ oxidoreductase (rxn07482_c0), EC 1.2.1.28
   H2O + NAD + 3-Hydroxybenzaldehyde ⇌ 2 H+ + NADH + 3-Hydroxybenzoate  (cytosol)
   Genes: k141_158115_2997_1735